AGORA2 Lachnoclostridium nov ERR1203968: Arginine and proline metabolism
Organism: Lachnoclostridium nov ERR1203968
12 reactions and 14 genes.
Reactions are grouped by the subsystem they have in other AGORA2 strains.

- 5-Deoxyadenosine + H2O => 5-deoxyribose + Adenine in the cytoplasm. 5-deoxyadenosine nuclosidase, no gene assigned.
- Allophanate + H2O + 3 H+ => 2 CO2 + 2 Ammonium in the cytoplasm. allophanate hydrolase (EC 3.5.1.54), encoded by ERR1203968.contigs.RAST.CDS.2632 and ERR1203968.contigs.RAST.CDS.2633.
- L-arginine + H+ => agmatinium(2+) + CO2 in the cytoplasm. arginine decarboxylase (EC 4.1.1.19), encoded by ERR1203968.contigs.RAST.CDS.1837 or ERR1203968.contigs.RAST.CDS.3356.
- agmatinium(2+) + H2O => N-Carbamoylputrescine + Ammonium in the cytoplasm. Agmantine deiminase (EC 3.5.3.12), encoded by ERR1203968.contigs.RAST.CDS.3360.
- ATP + CO2 + Ammonium <=> ADP + Carbamoyl phosphate + 2 H+ in the cytoplasm. Carbamate kinase (EC 2.7.2.2), encoded by ERR1203968.contigs.RAST.CDS.2866.
- 2-Oxoglutarate + erythro-4-hydroxy-L-glutamate(1-) => 4-hydroxy-2-oxoglutarate(2-) + L-glutamate in the cytoplasm. L-Erythro-4-Hydroxyglutamate:2-Oxoglutarate Aminotransferase (EC 2.6.1.1), encoded by ERR1203968.contigs.RAST.CDS.2821 or ERR1203968.contigs.RAST.CDS.1129 or ERR1203968.contigs.RAST.CDS.1564.
- 4-hydroxy-2-oxoglutarate(2-) <=> glyoxylate + Pyruvate in the cytoplasm. 2-dehydro-3-deoxy-phosphogluconate aldolase (EC 4.1.2.14), encoded by ERR1203968.contigs.RAST.CDS.2780 and ERR1203968.contigs.RAST.CDS.2780.
- ATP + L-glutamate => ADP + L-Glutamate 5-phosphate in the cytoplasm. glutamate 5-kinase (EC 2.7.2.11), encoded by ERR1203968.contigs.RAST.CDS.1651.
- L-Glutamate 5-phosphate + H+ + NADPH <=> L-Glutamate 5-semialdehyde + NADP+ + phosphate in the cytoplasm. Glutamate-5-semialdehyde dehydrogenase, reversible (EC 1.2.1.41), encoded by ERR1203968.contigs.RAST.CDS.1654.
- 5-Methylthioadenosine + H2O => 5-Methylthio-D-ribose + Adenine in the cytoplasm. methylthioadenosine nucleosidase (EC 3.2.2.16), encoded by ERR1203968.contigs.RAST.CDS.1202 and ERR1203968.contigs.RAST.CDS.1202.
- NADP+ + L-proline <=> 1-Pyrroline-5-carboxylate + 2 H+ + NADPH in the cytoplasm. L-ProlineNADP+ 5-oxidoreductase (EC 1.5.1.2), encoded by ERR1203968.contigs.RAST.CDS.1745.
- NAD+ + L-proline => 1-Pyrroline-5-carboxylate + 2 H+ + NADH in the cytoplasm. L-ProlineNAD+ 5-Oxidoreductase (EC 1.5.1.2, 1.5.99.8), encoded by ERR1203968.contigs.RAST.CDS.1745.

Genes: ERR1203968.contigs.RAST.CDS.3360, ERR1203968.contigs.RAST.CDS.2632, ERR1203968.contigs.RAST.CDS.2633, ERR1203968.contigs.RAST.CDS.1837, ERR1203968.contigs.RAST.CDS.3356, ERR1203968.contigs.RAST.CDS.2866, ERR1203968.contigs.RAST.CDS.2780, ERR1203968.contigs.RAST.CDS.2821, ERR1203968.contigs.RAST.CDS.1129, ERR1203968.contigs.RAST.CDS.1564, ERR1203968.contigs.RAST.CDS.1654, ERR1203968.contigs.RAST.CDS.1651, ERR1203968.contigs.RAST.CDS.1202, ERR1203968.contigs.RAST.CDS.1745